# Microbial metabolism in diverse environments - Diaphorobacter nitroreducens (part 1 of 2)
KEGG pathway dpy01120
Organism: Diaphorobacter nitroreducens (Prokaryotes > Bacteria > Betaproteobacteria > Diaphorobacter)
Genes are placed on KEGG's reference pathway by orthology. The organism may not use every step.
Class: Pathway map

[Methylcitrate cycle (module M00982, complete in this genome)]
Step 1: Oxaloacetate + Propanoyl-CoA <=> 2-Methylcitrate. 2-Methylcitrate + CoA <=> Propanoyl-CoA + Oxaloacetate + H2O (R00931, EC 2.3.3.5). Catalysed by 2-methylcitrate synthase: BA022_02830.
Step 2: 2-Methylcitrate <=> 2-Methyl-trans-aconitate. 2-Methylcitrate <=> 2-Methyl-trans-aconitate + H2O (R11263, EC 4.2.1.117). Catalysed by 2-methylcitrate dehydratase (2-methyl-trans-aconitate forming): BA022_02825.
Step 3: 2-Methyl-trans-aconitate <=> (Z)-But-2-ene-1,2,3-tricarboxylate (R11264, EC 5.3.3.-). Catalysed by 2-methylaconitate isomerase: BA022_02820.
Step 4: (Z)-But-2-ene-1,2,3-tricarboxylate <=> (2S,3R)-3-Hydroxybutane-1,2,3-tricarboxylate. (2S,3R)-3-Hydroxybutane-1,2,3-tricarboxylate <=> (Z)-But-2-ene-1,2,3-tricarboxylate + H2O (R04425, EC 4.2.1.99). Catalysed by aconitate hydratase 2 / 2-methylisocitrate dehydratase: BA022_02300; aconitate hydratase A / 2-methylisocitrate dehydratase: acnA (BA022_09475).
Step 5: (2S,3R)-3-Hydroxybutane-1,2,3-tricarboxylate <=> Succinate. (2S,3R)-3-Hydroxybutane-1,2,3-tricarboxylate <=> Pyruvate + Succinate (R00409, EC 4.1.3.30). Catalysed by isocitrate/methylisocitrate lyase: BA022_06765.
Step 6: Succinate <=> Fumarate. Quinone + Succinate <=> Hydroquinone + Fumarate (R02164, EC 1.3.5.1). Catalysed by succinate dehydrogenase flavoprotein subunit: BA022_02260; succinate dehydrogenase iron-sulfur subunit: BA022_02255; succinate dehydrogenase cytochrome b subunit: BA022_02270; succinate dehydrogenase membrane anchor subunit: BA022_02265.
Step 7: Fumarate <=> (S)-Malate. (S)-Malate <=> Fumarate + H2O (R01082, EC 4.2.1.2). Catalysed by fumarate hydratase, class I: BA022_09925; fumarate hydratase, class II: BA022_09920.
Step 8: (S)-Malate <=> Oxaloacetate. (S)-Malate + NAD+ <=> Oxaloacetate + NADH + H+ (R00342, EC 1.1.1.37). Catalysed by malate dehydrogenase: BA022_02280.

[Pentose phosphate pathway, non-oxidative phase, fructose-6P => ribose-5P (module M00007, complete in this genome)]
Step 1: D-Fructose 6-phosphate + D-Glyceraldehyde 3-phosphate <=> D-Erythrose 4-phosphate + D-Xylulose 5-phosphate (R01067, EC 2.2.1.1). Catalysed by transketolase: BA022_16045.
Step 2: D-Erythrose 4-phosphate + D-Fructose 6-phosphate <=> Sedoheptulose 7-phosphate + D-Glyceraldehyde 3-phosphate. Sedoheptulose 7-phosphate + D-Glyceraldehyde 3-phosphate <=> D-Erythrose 4-phosphate + D-Fructose 6-phosphate (R08575, EC 2.2.1.2). Catalysed by transaldolase: BA022_11345.
Step 3: Sedoheptulose 7-phosphate + D-Glyceraldehyde 3-phosphate <=> D-Ribose 5-phosphate + D-Xylulose 5-phosphate (R01641, EC 2.2.1.1). Catalysed by transketolase: BA022_16045.
Step 4: D-Xylulose 5-phosphate <=> D-Ribulose 5-phosphate. D-Ribulose 5-phosphate <=> D-Xylulose 5-phosphate (R01529, EC 5.1.3.1). Catalysed by ribulose-phosphate 3-epimerase: BA022_13150.
Step 5: D-Ribulose 5-phosphate <=> D-Ribose 5-phosphate. D-Ribose 5-phosphate <=> D-Ribulose 5-phosphate (R01056, EC 5.3.1.6). Catalysed by ribose 5-phosphate isomerase A: BA022_05835.

[Denitrification, nitrate => nitrogen (module M00529, complete in this genome)]
Step 1: Nitrate <=> Nitrite. Nitrite + Acceptor + H2O <=> Nitrate + Reduced acceptor (R00798, EC 1.7.99.-). Catalysed by nitrate reductase / nitrite oxidoreductase, alpha subunit: BA022_12775; nitrate reductase / nitrite oxidoreductase, beta subunit: BA022_00700, BA022_12770; assimilatory nitrate reductase catalytic subunit: BA022_02045; nitrate reductase gamma subunit: BA022_00710, BA022_12760.
Step 2: Nitrite <=> Nitric oxide. Nitric oxide + H2O + Ferricytochrome c <=> Nitrite + Ferrocytochrome c + H+ (R00783, EC 1.7.2.1). Catalysed by nitrite reductase (NO-forming) / hydroxylamine reductase: BA022_05510. Alternatively: Nitric oxide + H2O + Oxidized azurin <=> Nitrite + Reduced azurin + H+ (R00785, EC 1.7.2.1). Catalysed by nitrite reductase (NO-forming) / hydroxylamine reductase: BA022_05510.
Step 3: Nitric oxide <=> Nitrous oxide. 2 Nitric oxide + 2 Ferrocytochrome c + 2 H+ <=> Nitrous oxide + 2 Ferricytochrome c + H2O (R00294, EC 1.7.2.5). Catalysed by nitric oxide reductase subunit C: BA022_18515; nitric oxide reductase subunit B: BA022_14390, BA022_18520.
Step 4: Nitrous oxide <=> Nitrogen. Nitrogen + 2 Ferricytochrome c + H2O <=> Nitrous oxide + 2 Ferrocytochrome c + 2 H+ (R02804, EC 1.7.2.4). Catalysed by nitrous-oxide reductase: BA022_09505.

[Catechol ortho-cleavage, catechol => 3-oxoadipate (module M00568, complete in this genome)]
Step 1: Catechol <=> cis,cis-Muconate. Catechol + Oxygen <=> cis,cis-Muconate (R00817, EC 1.13.11.1). Catalysed by catechol 1,2-dioxygenase: BA022_14135.
Step 2: cis,cis-Muconate <=> (S)-5-Oxo-2,5-dihydrofuran-2-acetate (R06989, EC 5.5.1.1). Catalysed by muconate cycloisomerase: BA022_14145.
Step 3: (S)-5-Oxo-2,5-dihydrofuran-2-acetate <=> 2-Oxo-2,3-dihydrofuran-5-acetate (R06990, EC 5.3.3.4). Catalysed by muconolactone D-isomerase: BA022_14140.
Step 4: 2-Oxo-2,3-dihydrofuran-5-acetate <=> 3-Oxoadipate. 2-Oxo-2,3-dihydrofuran-5-acetate + H2O <=> 3-Oxoadipate (R02991, EC 3.1.1.24). Catalysed by 3-oxoadipate enol-lactonase: BA022_18010.

[Assimilatory nitrate reduction, nitrate => ammonia (module M00531, complete in this genome)]
Step 1: Nitrate <=> Nitrite. Reaction R00798 (BA022_12775, BA022_00700, BA022_12770, BA022_02045, BA022_00710, BA022_12760), as in step 1 of module M00529.
Step 2: Nitrite <=> Ammonia. Ammonia + 3 NAD+ + 2 H2O <=> Nitrite + 3 NADH + 3 H+ (R00787, EC 1.7.1.4). Catalysed by nitrite reductase [NAD(P)H] small subunit: BA022_02050; nitrite reductase [NAD(P)H] large subunit: BA022_02055. Alternatively: Ammonia + 3 NADP+ + 2 H2O <=> Nitrite + 3 NADPH + 3 H+ (R00789, EC 1.7.1.4). Catalysed by nitrite reductase [NAD(P)H] small subunit: BA022_02050; nitrite reductase [NAD(P)H] large subunit: BA022_02055.

[Reductive pentose phosphate cycle (Calvin cycle) (module M00165, partly present)]
Step 1: CO2 + D-Ribulose 1,5-bisphosphate <=> 3-Phospho-D-glycerate. Reaction R00024. No gene is listed for this step.
Step 2: 3-Phospho-D-glycerate <=> 3-Phospho-D-glyceroyl phosphate. ATP + 3-Phospho-D-glycerate <=> ADP + 3-Phospho-D-glyceroyl phosphate (R01512, EC 2.7.2.3). Catalysed by phosphoglycerate kinase: BA022_15380.
Step 3: 3-Phospho-D-glyceroyl phosphate <=> D-Glyceraldehyde 3-phosphate. D-Glyceraldehyde 3-phosphate + Orthophosphate + NAD+ <=> 3-Phospho-D-glyceroyl phosphate + NADH + H+ (R01061, EC 1.2.1.12). Catalysed by glyceraldehyde 3-phosphate dehydrogenase (phosphorylating): BA022_16040.
Step 4: D-Glyceraldehyde 3-phosphate <=> Glycerone phosphate (R01015, EC 5.3.1.1). Catalysed by triosephosphate isomerase (TIM): BA022_10440.
Step 5: D-Glyceraldehyde 3-phosphate + Glycerone phosphate <=> D-Fructose 1,6-bisphosphate. D-Fructose 1,6-bisphosphate <=> Glycerone phosphate + D-Glyceraldehyde 3-phosphate (R01068, EC 4.1.2.13). Catalysed by fructose-bisphosphate aldolase, class II: BA022_16070.
Step 6: D-Fructose 1,6-bisphosphate <=> D-Fructose 6-phosphate. D-Fructose 1,6-bisphosphate + H2O <=> D-Fructose 6-phosphate + Orthophosphate (R00762, EC 3.1.3.11). Catalysed by fructose-1,6-bisphosphatase I: BA022_02440.
Step 7: D-Fructose 6-phosphate + D-Glyceraldehyde 3-phosphate <=> D-Erythrose 4-phosphate + D-Xylulose 5-phosphate. Reaction R01067 (BA022_16045), as in step 1 of module M00007.
Step 8: D-Erythrose 4-phosphate + Glycerone phosphate <=> Sedoheptulose 1,7-bisphosphate. Sedoheptulose 1,7-bisphosphate <=> Glycerone phosphate + D-Erythrose 4-phosphate (R01829, EC 4.1.2.13). Catalysed by fructose-bisphosphate aldolase, class II: BA022_16070.
Step 9: From the product of step 7: D-Erythrose 4-phosphate + D-Fructose 6-phosphate <=> Sedoheptulose 7-phosphate + D-Glyceraldehyde 3-phosphate. Reaction R08575 (BA022_11345), as in step 2 of module M00007.
Step 10: From the product of step 8: Sedoheptulose 1,7-bisphosphate <=> Sedoheptulose 7-phosphate. Reaction R01845. No gene is listed for this step.
Step 11: Sedoheptulose 7-phosphate + D-Glyceraldehyde 3-phosphate <=> D-Ribose 5-phosphate + D-Xylulose 5-phosphate. Reaction R01641 (BA022_16045), as in step 3 of module M00007.
Step 12: D-Ribose 5-phosphate <=> D-Ribulose 5-phosphate. Reaction R01056 (BA022_05835), as in step 5 of module M00007.
Step 13: From the product of step 11: D-Xylulose 5-phosphate <=> D-Ribulose 5-phosphate. Reaction R01529 (BA022_13150), as in step 4 of module M00007.
Step 14: D-Ribulose 5-phosphate <=> D-Ribulose 1,5-bisphosphate. Reaction R01523. No gene is listed for this step.

[Pentose phosphate pathway (Pentose phosphate cycle) (module M00004, partly present)]
Step 1: beta-D-Glucose 6-phosphate <=> D-Glucono-1,5-lactone 6-phosphate. beta-D-Glucose 6-phosphate + NADP+ <=> D-Glucono-1,5-lactone 6-phosphate + NADPH + H+ (R02736, EC 1.1.1.363, 1.1.1.49). Catalysed by glucose-6-phosphate 1-dehydrogenase: BA022_11350. Alternatively: beta-D-Glucose 6-phosphate + NAD+ <=> D-Glucono-1,5-lactone 6-phosphate + NADH + H+ (R10907, EC 1.1.1.363). Catalysed by glucose-6-phosphate 1-dehydrogenase: BA022_11350.
Step 2: D-Glucono-1,5-lactone 6-phosphate <=> 6-Phospho-D-gluconate. Reaction R02035. No gene is listed for this step.
Step 3: 6-Phospho-D-gluconate <=> D-Ribulose 5-phosphate. Reaction R01528 or R10221. No gene is listed for this step.
Step 4: D-Ribulose 5-phosphate <=> D-Xylulose 5-phosphate. Reaction R01529 (BA022_13150), as in step 4 of module M00007.
Step 5: From the product of step 3: D-Ribulose 5-phosphate <=> D-Ribose 5-phosphate. Reaction R01056 (BA022_05835), as in step 5 of module M00007.
Step 6: D-Ribose 5-phosphate + D-Xylulose 5-phosphate <=> Sedoheptulose 7-phosphate + D-Glyceraldehyde 3-phosphate. Reaction R01641 (BA022_16045), as in step 3 of module M00007.
Step 7: Sedoheptulose 7-phosphate + D-Glyceraldehyde 3-phosphate <=> D-Erythrose 4-phosphate + D-Fructose 6-phosphate. Reaction R08575 (BA022_11345), as in step 2 of module M00007.
Step 8: D-Erythrose 4-phosphate + D-Xylulose 5-phosphate <=> D-Fructose 6-phosphate + D-Glyceraldehyde 3-phosphate. Reaction R01067 (BA022_16045), as in step 1 of module M00007.
Step 9: D-Fructose 6-phosphate <=> alpha-D-Glucose 6-phosphate. alpha-D-Glucose 6-phosphate <=> D-Fructose 6-phosphate (R13199, EC 5.3.1.9). Catalysed by glucose-6-phosphate isomerase: BA022_11340.
Step 10: alpha-D-Glucose 6-phosphate <=> beta-D-Glucose 6-phosphate (R02739, EC 5.3.1.9). Catalysed by glucose-6-phosphate isomerase: BA022_11340.

[Reductive citrate cycle (Arnon-Buchanan cycle) (module M00173, partly present)]
Step 1: Acetyl-CoA <=> Pyruvate. Reaction R01196 or R10866. No gene is listed for this step.
Step 2: Pyruvate <=> Phosphoenolpyruvate. ATP + Pyruvate + H2O <=> AMP + Phosphoenolpyruvate + Orthophosphate (R00199, EC 2.7.9.2). Catalysed by pyruvate, water dikinase: BA022_01865.
Step 3: Phosphoenolpyruvate <=> Oxaloacetate. Orthophosphate + Oxaloacetate <=> H2O + Phosphoenolpyruvate + CO2 (R00345, EC 4.1.1.31). Catalysed by phosphoenolpyruvate carboxylase: BA022_01815.
Step 4: Oxaloacetate <=> (S)-Malate. Reaction R00342 (BA022_02280), as in step 8 of module M00982.
Step 5: (S)-Malate <=> Fumarate. Reaction R01082 (BA022_09925, BA022_09920), as in step 7 of module M00982.
Step 6: Fumarate <=> Succinate. Reaction R02164 (BA022_02260, BA022_02255, BA022_02270, BA022_02265), as in step 6 of module M00982.
Step 7: Succinate <=> Succinyl-CoA. ATP + Succinate + CoA <=> ADP + Orthophosphate + Succinyl-CoA (R00405, EC 6.2.1.5). Catalysed by succinyl-CoA synthetase alpha subunit: BA022_15430; succinyl-CoA synthetase beta subunit: BA022_15425.
Step 8: Succinyl-CoA <=> 2-Oxoglutarate. Reaction R01197. No gene is listed for this step.
Step 9: 2-Oxoglutarate <=> Isocitrate. Isocitrate + NADP+ <=> 2-Oxoglutarate + CO2 + NADPH + H+ (R00267, EC 1.1.1.42). Catalysed by isocitrate dehydrogenase: BA022_06235, BA022_06250.
Step 10: Isocitrate <=> cis-Aconitate. Isocitrate <=> cis-Aconitate + H2O (R01900, EC 4.2.1.3). Catalysed by aconitate hydratase: acnA; aconitate hydratase 2 / 2-methylisocitrate dehydratase: BA022_02300.
Step 11: cis-Aconitate <=> Citrate. Citrate <=> cis-Aconitate + H2O (R01325, EC 4.2.1.3). Catalysed by aconitate hydratase: acnA; aconitate hydratase 2 / 2-methylisocitrate dehydratase: BA022_02300.
Step 12: Citrate <=> (3S)-Citryl-CoA. Reaction R01322. No gene is listed for this step.
Step 13: (3S)-Citryl-CoA <=> Oxaloacetate + Acetyl-CoA. Reaction R00354. No gene is listed for this step.

[Formaldehyde assimilation, serine pathway (module M00346, partly present)]
Step 1: Glycine <=> L-Serine. 5,10-Methylenetetrahydrofolate + Glycine + H2O <=> Tetrahydrofolate + L-Serine (R00945, EC 2.1.2.1). Catalysed by glycine hydroxymethyltransferase: glyA (BA022_03000).
Step 2: L-Serine <=> Hydroxypyruvate. L-Serine + Glyoxylate <=> Hydroxypyruvate + Glycine (R00588, EC 2.6.1.45). Catalysed by alanine-glyoxylate transaminase / serine-glyoxylate transaminase / serine-pyruvate transaminase: BA022_12840.
Step 3: Hydroxypyruvate <=> D-Glycerate. D-Glycerate + NAD+ <=> Hydroxypyruvate + NADH + H+ (R01388, EC 1.1.1.81). Catalysed by glyoxylate/hydroxypyruvate/2-ketogluconate reductase: BA022_07140; glyoxylate/hydroxypyruvate reductase: BA022_17220.
Step 4: D-Glycerate <=> 2-Phospho-D-glycerate. D-Glycerate + ATP <=> 2-Phospho-D-glycerate + ADP (R08572, EC 2.7.1.165). Catalysed by glycerate 2-kinase: BA022_09590.
Step 5: 2-Phospho-D-glycerate <=> Phosphoenolpyruvate. 2-Phospho-D-glycerate <=> Phosphoenolpyruvate + H2O (R00658, EC 4.2.1.11). Catalysed by enolase 1/2/3: BA022_10225.
Step 6: Phosphoenolpyruvate <=> Oxaloacetate. Reaction R00345 (BA022_01815), as in step 3 of module M00173.
Step 7: Oxaloacetate <=> (S)-Malate. Reaction R00342 (BA022_02280), as in step 8 of module M00982.
Step 8: (S)-Malate <=> L-Malyl-CoA. Reaction R01256. No gene is listed for this step.
Step 9: L-Malyl-CoA <=> Glyoxylate. Reaction R00473. No gene is listed for this step.
Step 10: Glyoxylate <=> Glycine. Reaction R00588 (BA022_12840), as in step 2 of module M00346.

[Entner-Doudoroff pathway, glucose-6P => glyceraldehyde-3P + pyruvate (module M00008, partly present)]
Step 1: beta-D-Glucose 6-phosphate <=> D-Glucono-1,5-lactone 6-phosphate. Reaction R02736 (BA022_11350), as in step 1 of module M00004.
Step 2: D-Glucono-1,5-lactone 6-phosphate <=> 6-Phospho-D-gluconate. Reaction R02035. No gene is listed for this step.
Step 3: 6-Phospho-D-gluconate <=> 2-Dehydro-3-deoxy-6-phospho-D-gluconate. 6-Phospho-D-gluconate <=> 2-Dehydro-3-deoxy-6-phospho-D-gluconate + H2O (R02036, EC 4.2.1.12). Catalysed by phosphogluconate dehydratase: BA022_04205.
Step 4: 2-Dehydro-3-deoxy-6-phospho-D-gluconate <=> D-Glyceraldehyde 3-phosphate + Pyruvate (R05605, EC 4.1.2.14). Catalysed by 2-dehydro-3-deoxyphosphogluconate aldolase / (4S)-4-hydroxy-2-oxoglutarate aldolase: BA022_04210.

[Assimilatory sulfate reduction, sulfate => H2S (module M00176, partly present)]
Step 1: Sulfate <=> Adenylyl sulfate. ATP + Sulfate <=> Diphosphate + Adenylyl sulfate (R00529, EC 2.7.7.4). Catalysed by sulfate adenylyltransferase subunit 1: BA022_03580; sulfate adenylyltransferase subunit 2: BA022_03585.
Step 2: Adenylyl sulfate <=> 3'-Phosphoadenylyl sulfate. Reaction R00509. No gene is listed for this step.
Step 3: 3'-Phosphoadenylyl sulfate <=> Sulfite. Thioredoxin + 3'-Phosphoadenylyl sulfate <=> Thioredoxin disulfide + Sulfite + Adenosine 3',5'-bisphosphate (R02021, EC 1.8.4.8). Catalysed by phosphoadenosine phosphosulfate reductase: BA022_03590.
Step 4: Sulfite <=> Hydrogen sulfide. Hydrogen sulfide + 3 NADP+ + 3 H2O <=> Sulfite + 3 NADPH + 3 H+ (R00858, EC 1.8.1.2). Catalysed by sulfite reductase (NADPH) flavoprotein alpha-component: BA022_15205; sulfite reductase (NADPH) hemoprotein beta-component: BA022_03600.

[Dimethylsulfoniopropionate (DMSP) degradation, demethylation pathway, DMSP => methanethiol (module M00990, partly present)]
Step 1: S,S-Dimethyl-beta-propiothetin <=> 3-(Methylthio)propanoate. Reaction R10333. No gene is listed for this step.
Step 2: 3-(Methylthio)propanoate <=> 3-(Methylthio)propanoyl-CoA. ATP + 3-(Methylthio)propanoate + CoA <=> AMP + Diphosphate + 3-(Methylthio)propanoyl-CoA (R10820, EC 6.2.1.44). Catalysed by 3-(methylthio)propionyl---CoA ligase: BA022_01290, BA022_03085.
Step 3: 3-(Methylthio)propanoyl-CoA <=> 3-(Methylthio)acryloyl-CoA. 3-(Methylthio)propanoyl-CoA + Acceptor <=> 3-(Methylthio)acryloyl-CoA + Reduced acceptor (R11130, EC 1.3.99.41). Catalysed by 3-(methylsulfanyl)propanoyl-CoA dehydrogenase: BA022_02200, BA022_12015.
Step 4: 3-(Methylthio)acryloyl-CoA <=> Methanethiol + Acetaldehyde. Reaction R10936. No gene is listed for this step.

[Further reactions]
- Acetyl-CoA <=> Malonyl-CoA. ATP + Acetyl-CoA + HCO3- <=> ADP + Orthophosphate + Malonyl-CoA (R00742, EC 6.4.1.2). Catalysed by acetyl-CoA carboxylase, biotin carboxylase subunit: BA022_15275, BA022_17680; acetyl-CoA carboxylase carboxyl transferase subunit alpha: BA022_02775; acetyl-CoA carboxylase carboxyl transferase subunit beta: BA022_00790; acetyl-CoA carboxylase biotin carboxyl carrier protein: BA022_17675.
- 3-Hydroxypropionyl-CoA <=> Propenoyl-CoA. 3-Hydroxypropionyl-CoA <=> Propenoyl-CoA + H2O (R03045, EC 4.2.1.17). Catalysed by enoyl-CoA hydratase: BA022_17760.
- Propanoyl-CoA <=> (S)-Methylmalonyl-CoA. ATP + Propanoyl-CoA + HCO3- <=> ADP + Orthophosphate + (S)-Methylmalonyl-CoA (R01859, EC 6.4.1.3). Catalysed by propionyl-CoA carboxylase alpha subunit: BA022_04840; propionyl-CoA carboxylase beta subunit: BA022_04850.
- (R)-Methylmalonyl-CoA <=> Succinyl-CoA (R00833, EC 5.4.99.2). Catalysed by methylmalonyl-CoA mutase: BA022_04860.
- 3-Methylfumaryl-CoA <=> (3S)-Citramalyl-CoA. 3-Methylfumaryl-CoA + H2O <=> (3S)-Citramalyl-CoA (R09282, EC 4.2.1.153). Catalysed by 3-methylfumaryl-CoA hydratase: BA022_14250.
- Crotonoyl-CoA <=> (S)-3-Hydroxybutanoyl-CoA. (S)-3-Hydroxybutanoyl-CoA <=> Crotonoyl-CoA + H2O (R03026, EC 4.2.1.17). Catalysed by enoyl-CoA hydratase: BA022_17760.
- (S)-3-Hydroxybutanoyl-CoA <=> Acetoacetyl-CoA. (S)-3-Hydroxybutanoyl-CoA + NAD+ <=> Acetoacetyl-CoA + NADH + H+ (R01975, EC 1.1.1.35). Catalysed by 3-hydroxyacyl-CoA dehydrogenase: BA022_03905; 3-hydroxyacyl-CoA dehydrogenase: BA022_03115, BA022_12005, BA022_17315.
- Acetoacetyl-CoA <=> Acetyl-CoA. 2 Acetyl-CoA <=> CoA + Acetoacetyl-CoA (R00238, EC 2.3.1.16, 2.3.1.9). Catalysed by acetyl-CoA C-acetyltransferase: BA022_03120, BA022_03785, BA022_05425, BA022_05680, BA022_06335, BA022_14225, BA022_14740, BA022_17130, BA022_17320; acetyl-CoA acyltransferase: BA022_03120, BA022_17320, BA022_12000, BA022_14325.
- 2-Hydroxymuconate <=> gamma-Oxalocrotonate (R03966, EC 5.3.2.6). Catalysed by 4-oxalocrotonate tautomerase: BA022_13275.
- 2-Hydroxy-2,4-pentadienoate <=> 4-Hydroxy-2-oxopentanoate. 2-Hydroxy-2,4-pentadienoate + H2O <=> 4-Hydroxy-2-oxopentanoate (R02601, EC 4.2.1.80). Catalysed by 2-keto-4-pentenoate hydratase: BA022_03255.
- 2-Hydroxy-5-methyl-cis,cis-muconate <=> 2-Oxo-5-methyl-cis-muconate (R05389, EC 5.3.2.6). Catalysed by 4-oxalocrotonate tautomerase: BA022_13275.
- Acetoacetyl-CoA <=> (R)-3-Hydroxybutanoyl-CoA. (R)-3-Hydroxybutanoyl-CoA + NADP+ <=> Acetoacetyl-CoA + NADPH + H+ (R01977, EC 1.1.1.36). Catalysed by acetoacetyl-CoA reductase: BA022_03780, BA022_04090.
- Oxaloacetate + Acetyl-CoA <=> Citrate. Citrate + CoA <=> Acetyl-CoA + H2O + Oxaloacetate (R00351, EC 2.3.3.1, 2.3.3.5). Catalysed by citrate synthase: BA022_02245; 2-methylcitrate synthase: BA022_02830.
- Isocitrate <=> Oxalosuccinate. Isocitrate + NADP+ <=> Oxalosuccinate + NADPH + H+ (R01899, EC 1.1.1.42). Catalysed by isocitrate dehydrogenase: BA022_06235, BA022_06250.
- Oxalosuccinate <=> 2-Oxoglutarate. Oxalosuccinate <=> 2-Oxoglutarate + CO2 (R00268, EC 1.1.1.42). Catalysed by isocitrate dehydrogenase: BA022_06235, BA022_06250.
- 2-Oxoglutarate <=> L-Glutamate. L-Glutamate + NADP+ + H2O <=> 2-Oxoglutarate + Ammonia + NADPH + H+ (R00248, EC 1.4.1.13, 1.4.1.3, 1.4.1.4). Catalysed by glutamate dehydrogenase (NAD(P)+): BA022_14170; glutamate dehydrogenase (NADP+): BA022_10325; glutamate synthase (NADPH) large chain: BA022_11185; glutamate synthase (NADPH) small chain: gltD (BA022_11180).
- 5-Oxopentanoate <=> Glutarate. 5-Oxopentanoate + NAD+ + H2O <=> Glutarate + NADH + H+ (R02401, EC 1.2.1.20). Catalysed by succinate-semialdehyde dehydrogenase / glutarate-semialdehyde dehydrogenase: gabD (BA022_05200), BA022_10075.
- Glutarate <=> Glutaryl-CoA. Glutarate + Succinyl-CoA <=> Glutaryl-CoA + Succinate (R13035, EC 2.8.3.-). Catalysed by glutaryl-CoA transferase: BA022_01660, BA022_14180, BA022_14535.
- Glutaryl-CoA <=> Crotonoyl-CoA. Glutaryl-CoA + Electron-transferring flavoprotein <=> Crotonoyl-CoA + Reduced electron-transferring flavoprotein + CO2 (R02488, EC 1.3.8.6). Catalysed by glutaryl-CoA dehydrogenase: BA022_01665.
- Delta1-Piperideine-2-carboxylate <=> L-Pipecolate. L-Pipecolate + NADP+ <=> Delta1-Piperideine-2-carboxylate + NADPH + H+ (R02203, EC 1.5.1.21). Catalysed by delta1-piperideine-2-carboxylate reductase: BA022_01300.
- p-Tolualdehyde <=> Toluate. p-Tolualdehyde + NADP+ + H2O <=> Toluate + NADPH + H+ (R05289, EC 1.2.1.28). Catalysed by benzaldehyde dehydrogenase (NAD): BA022_02115.
- 2-Methylbenzaldehyde <=> o-Toluate. 2-Methylbenzaldehyde + NADP+ + H2O <=> o-Toluate + NADPH + H+ (R05663, EC 1.2.1.28). Catalysed by benzaldehyde dehydrogenase (NAD): BA022_02115.
- 3-Methylbenzaldehyde <=> m-Methylbenzoate. 3-Methylbenzaldehyde + NADP+ + H2O <=> m-Methylbenzoate + NADPH + H+ (R05664, EC 1.2.1.28). Catalysed by benzaldehyde dehydrogenase (NAD): BA022_02115.
- 2-(1,2-Epoxy-1,2-dihydrophenyl)acetyl-CoA <=> 2-Oxepin-2(3H)-ylideneacetyl-CoA (R09837, EC 5.3.3.18). Catalysed by 2-(1,2-epoxy-1,2-dihydrophenyl)acetyl-CoA isomerase: BA022_14235, BA022_14300.
- 3-Oxo-5,6-dehydrosuberyl-CoA <=> 5-Carboxy-2-pentenoyl-CoA. 3-Oxo-5,6-dehydrosuberyl-CoA + CoA <=> 5-Carboxy-2-pentenoyl-CoA + Acetyl-CoA (R09839, EC 2.3.1.223). Catalysed by 2-(1,2-epoxy-1,2-dihydrophenyl)acetyl-CoA isomerase: BA022_14235, BA022_14300.
- 5-Carboxy-2-pentenoyl-CoA <=> (3S)-3-Hydroxyadipyl-CoA. 5-Carboxy-2-pentenoyl-CoA + H2O <=> (3S)-3-Hydroxyadipyl-CoA (R06942, EC 4.2.1.17). Catalysed by enoyl-CoA hydratase: BA022_17760.
- (3S)-3-Hydroxyadipyl-CoA <=> 3-Oxoadipyl-CoA. (3S)-3-Hydroxyadipyl-CoA + NAD+ <=> 3-Oxoadipyl-CoA + NADH + H+ (R06941, EC 1.1.1.157, 1.1.1.35). Catalysed by 3-hydroxyacyl-CoA dehydrogenase: BA022_03905; 3-hydroxybutyryl-CoA dehydrogenase: BA022_03905, BA022_03530, BA022_03820, BA022_12535.
- 3-Oxoadipyl-CoA <=> Succinyl-CoA. Succinyl-CoA + Acetyl-CoA <=> CoA + 3-Oxoadipyl-CoA (R00829, EC 2.3.1.16, 2.3.1.174). Catalysed by acetyl-CoA acyltransferase: BA022_03120, BA022_17320, BA022_12000, BA022_14325; 3-oxoadipyl-CoA thiolase: BA022_18005.
- Acetate <=> Acetyl phosphate. ATP + Acetate <=> ADP + Acetyl phosphate (R00315, EC 2.7.2.1). Catalysed by acetate kinase: BA022_03805.
- Acetate <=> Acetyl-CoA. ATP + Acetate + CoA <=> AMP + Diphosphate + Acetyl-CoA (R00235, EC 6.2.1.1). Catalysed by acetyl-CoA synthetase: BA022_09880.
- 10-Formyltetrahydrofolate <=> 5,10-Methenyltetrahydrofolate. 5,10-Methenyltetrahydrofolate + H2O <=> 10-Formyltetrahydrofolate + H+ (R01655, EC 3.5.4.9). Catalysed by methylenetetrahydrofolate dehydrogenase (NADP+) / methenyltetrahydrofolate cyclohydrolase: BA022_05820.
- 5,10-Methenyltetrahydrofolate <=> 5,10-Methylenetetrahydrofolate. 5,10-Methylenetetrahydrofolate + NADP+ <=> 5,10-Methenyltetrahydrofolate + NADPH (R01220, EC 1.5.1.5). Catalysed by methylenetetrahydrofolate dehydrogenase (NADP+) / methenyltetrahydrofolate cyclohydrolase: BA022_05820.
- 5,10-Methylenetetrahydrofolate <=> 5-Methyltetrahydrofolate. 5-Methyltetrahydrofolate + NAD+ <=> 5,10-Methylenetetrahydrofolate + NADH + H+ (R07168, EC 1.5.1.54). Catalysed by methylenetetrahydrofolate reductase (NADH): BA022_11875.
- (2R)-3-Sulfolactate <=> 3-Sulfopyruvate. (2R)-3-Sulfolactate + NAD+ <=> 3-Sulfopyruvate + NADH + H+ (R07136, EC 1.1.1.37). Catalysed by malate dehydrogenase: BA022_02280.
- D-Glyceraldehyde <=> D-Glycerate. D-Glyceraldehyde + H2O + Oxidized ferredoxin <=> D-Glycerate + H+ + Reduced ferredoxin (R08571, EC 1.2.7.5). Catalysed by aldehyde:ferredoxin oxidoreductase: BA022_16125.
- L-Aspartate <=> 4-Phospho-L-aspartate. ATP + L-Aspartate <=> ADP + 4-Phospho-L-aspartate (R00480, EC 2.7.2.4). Catalysed by aspartate kinase: BA022_02790.
- 4-Phospho-L-aspartate <=> L-Aspartate 4-semialdehyde. L-Aspartate 4-semialdehyde + Orthophosphate + NADP+ <=> 4-Phospho-L-aspartate + NADPH + H+ (R02291, EC 1.2.1.11). Catalysed by aspartate-semialdehyde dehydrogenase: BA022_00820.
- 5-Carboxymethyl-2-hydroxymuconate <=> 5-Carboxy-2-oxohept-3-enedioate (R04379, EC 5.3.3.10). Catalysed by 5-carboxymethyl-2-hydroxymuconate isomerase: BA022_18260.
- 3-Oxopropanoate <=> Acetyl-CoA. 3-Oxopropanoate + CoA + NAD+ <=> Acetyl-CoA + CO2 + NADH + H+ (R00705, EC 1.2.1.18, 1.2.1.27). Catalysed by malonate-semialdehyde dehydrogenase (acetylating) / methylmalonate-semialdehyde dehydrogenase: BA022_05035, BA022_15120.
- 3-Oxopropanoate <=> Acetyl-CoA. 3-Oxopropanoate + CoA + NADP+ <=> Acetyl-CoA + CO2 + NADPH + H+ (R00706, EC 1.2.1.18). Catalysed by malonate-semialdehyde dehydrogenase (acetylating) / methylmalonate-semialdehyde dehydrogenase: BA022_05035, BA022_15120.
- D-Fructose 6-phosphate <=> D-Fructose 1,6-bisphosphate. ATP + D-Fructose 6-phosphate <=> ADP + D-Fructose 1,6-bisphosphate (R00756, EC 2.7.1.11). Catalysed by ATP-dependent phosphofructokinase / diphosphate-dependent phosphofructokinase: BA022_00685.
- (S)-Malate <=> Pyruvate + CO2. (S)-Malate + NADP+ <=> Pyruvate + CO2 + NADPH + H+ (R00216, EC 1.1.1.40). Catalysed by malate dehydrogenase (oxaloacetate-decarboxylating)(NADP+): BA022_09635, BA022_15075.
- Benzaldehyde <=> Benzoate. Benzaldehyde + NAD+ + H2O <=> Benzoate + NADH + H+ (R01419, EC 1.2.1.28). Catalysed by benzaldehyde dehydrogenase (NAD): BA022_02115.
- Nitrate <=> Nitrite. Nitrate + Hydroquinone <=> Nitrite + Quinone + H2O (R09497, EC 1.7.5.1). Catalysed by nitrate reductase / nitrite oxidoreductase, alpha subunit: BA022_12775; nitrate reductase / nitrite oxidoreductase, beta subunit: BA022_00700, BA022_12770; nitrate reductase gamma subunit: BA022_00710, BA022_12760.
- Thiosulfate <=> Sulfate. Thiosulfate + 5 H2O + 8 Ferricytochrome c <=> 2 Sulfate + 8 Ferrocytochrome c + 10 H+ (R10151). Catalysed by sulfur-oxidizing protein SoxY: BA022_12045.
- Acetaldehyde <=> Acetate. Acetaldehyde + NAD+ + H2O <=> Acetate + NADH + H+ (R00710, EC 1.2.1.3). Catalysed by aldehyde dehydrogenase (NAD+): BA022_03405.
- Acetate <=> Acetyl-CoA. ATP + Acetate + CoA <=> ADP + Acetyl-CoA + Orthophosphate (R00229, EC 6.2.1.13). Catalysed by acetate---CoA ligase (ADP-forming): BA022_15280, BA022_15730.
- Acetaldehyde <=> Acetate. Acetaldehyde + NADP+ + H2O <=> Acetate + NADPH + H+ (R00711, EC 1.2.1.-). Catalysed by aldehyde dehydrogenase: BA022_05625.
- Glycolate <=> Glyoxylate. Glycolate + NADP+ <=> Glyoxylate + NADPH + H+ (R00465, EC 1.1.1.79). Catalysed by glyoxylate/hydroxypyruvate/2-ketogluconate reductase: BA022_07140; glyoxylate/hydroxypyruvate reductase: BA022_17220.
- Glycolate <=> Glyoxylate. Glycolate + Oxygen <=> Glyoxylate + Hydrogen peroxide (R00475, EC 1.1.3.15). Catalysed by glycolate dehydrogenase FAD-binding subunit: BA022_14015; glycolate dehydrogenase iron-sulfur subunit: BA022_14005.
- Glycolate <=> Glyoxylate. Glycolate + Acceptor <=> Glyoxylate + Reduced acceptor (R00476, EC 1.1.99.14). Catalysed by glycolate dehydrogenase FAD-binding subunit: BA022_14015; glycolate dehydrogenase iron-sulfur subunit: BA022_14005.
- Succinate <=> Succinyl-CoA. Succinyl-CoA + Acetate <=> Acetyl-CoA + Succinate (R10343, EC 2.8.3.18). Catalysed by succinyl-CoA:acetate CoA-transferase: BA022_14590.
- Fumarate + Acetoacetate <=> 4-Fumarylacetoacetate. Acetoacetate + Fumarate <=> 4-Fumarylacetoacetate + H2O (R01364, EC 3.7.1.2). Catalysed by fumarylacetoacetate (FAA) hydrolase: BA022_12710.
- (S)-Malate <=> Glyoxylate. (S)-Malate + CoA <=> Acetyl-CoA + H2O + Glyoxylate (R00472, EC 2.3.3.9). Catalysed by malate synthase: BA022_13265.
- Pyruvate <=> Phosphoenolpyruvate. ATP + Pyruvate <=> ADP + Phosphoenolpyruvate (R00200, EC 2.7.1.40). Catalysed by pyruvate kinase: BA022_16065.
- Pyruvate <=> Acetyl-CoA. Pyruvate + CoA + NAD+ <=> Acetyl-CoA + CO2 + NADH + H+ (R00209, EC 1.2.1.104). Catalysed by pyruvate dehydrogenase E1 component: BA022_02735, BA022_05805; dihydrolipoyl dehydrogenase: BA022_04045, BA022_05795, BA022_05955; pyruvate dehydrogenase E2 component (dihydrolipoyllysine-residue acetyltransferase): BA022_05800.
- Pyruvate + Succinate semialdehyde <=> 2,4-Dihydroxyhept-2-enedioate. Succinate semialdehyde + Pyruvate <=> 2,4-Dihydroxyhept-2-enedioate (R01647, EC 4.1.2.52). Catalysed by 4-hydroxy-2-oxoheptanedioate aldolase: BA022_12540.
